Glutathione metabolism in Homo sapiens
Subsystem of ecModel_batch (SysBioChalmers/EnzymeConstrained_humanModels), a genome-scale metabolic model of Homo sapiens. It holds 69 reactions and 26 genes.

reaction | equation | compartment | EC | gene rule | PMID
(arm) | 2 GSH + H2O2 → pmet_HMR_4120 | extracellular | - | GPX7 or PRDX1 or PRDX6 or PRDX5 or GPX8 or PRDX3 or GPX4 or PRDX2 or GPX3 or GPX1 | -
(No1) | 4.1459e-07 prot_Q96SL4 + pmet_HMR_4120 → GSSG + 2 H2O | extracellular | - | GPX7 | -
(No2) | 2.9026e-07 prot_Q06830 + pmet_HMR_4120 → GSSG + 2 H2O | extracellular | - | PRDX1 | -
(No3) | 2.9026e-07 prot_P30041 + pmet_HMR_4120 → GSSG + 2 H2O | extracellular | - | PRDX6 | -
(No4) | 2.9026e-07 prot_P30044 + pmet_HMR_4120 → GSSG + 2 H2O | extracellular | - | PRDX5 | -
(No5) | 4.1459e-07 prot_Q8TED1 + pmet_HMR_4120 → GSSG + 2 H2O | extracellular | - | GPX8 | -
(No6) | 2.9026e-07 prot_P30048 + pmet_HMR_4120 → GSSG + 2 H2O | extracellular | - | PRDX3 | -
(No7) | 3.0525e-06 prot_P36969 + pmet_HMR_4120 → GSSG + 2 H2O | extracellular | - | GPX4 | -
(No8) | 2.9026e-07 prot_P32119 + pmet_HMR_4120 → GSSG + 2 H2O | extracellular | - | PRDX2 | -
(No9) | 4.1459e-07 prot_P22352 + pmet_HMR_4120 → GSSG + 2 H2O | extracellular | - | GPX3 | -
(No10) | 4.1459e-07 prot_P07203 + pmet_HMR_4120 → GSSG + 2 H2O | extracellular | - | GPX1 | -
(arm) | GSH + H2O → pmet_HMR_4176 | extracellular | - | GGT5 or GGT1 or GGT7 or GGTLC3 | -
(No1) | 2.4155e-07 prot_P36269 + pmet_HMR_4176 → cys-gly + glutamate | extracellular | - | GGT5 | -
(arm) | cys-gly + H2O → pmet_HMR_4329 | extracellular | - | LAP3 or NPEPPS or ANPEP | -
(No1) | 2.3481e-06 prot_P28838 + pmet_HMR_4329 → cysteine + glycine | extracellular | - | LAP3 | -
(No2) | 1.9701e-06 prot_P55786 + pmet_HMR_4329 → cysteine + glycine | extracellular | - | NPEPPS | -
(No3) | 9.1676e-07 prot_P15144 + pmet_HMR_4329 → cysteine + glycine | extracellular | - | ANPEP | -
(No2) | 2.4155e-07 prot_P19440 + pmet_HMR_4176 → cys-gly + glutamate | extracellular | - | GGT1 | -
(No3) | 2.4155e-07 prot_Q9UJ14 + pmet_HMR_4176 → cys-gly + glutamate | extracellular | - | GGT7 | -
(No4) | 2.4155e-07 prot_B5MD39 + pmet_HMR_4176 → cys-gly + glutamate | extracellular | - | GGTLC3 | -
(No1) | GSSG [cytosol] + H+ [cytosol] + NADH [cytosol] + 1.3228e-06 prot_P00390 [extracellular] → 2 GSH [cytosol] + NAD+ [cytosol] | several | - | GSR | -
(arm) | 2 GSH + H2O2 → pmet_HMR_4116 | cytosol | - | GPX7 or PRDX1 or PRDX6 or PRDX5 or GPX8 or PRDX3 or GPX4 or PRDX2 or GPX3 or GPX1 | -
(No1) | pmet_HMR_4116 [cytosol] + 4.1459e-07 prot_Q96SL4 [extracellular] → GSSG [cytosol] + 2 H2O [cytosol] | several | - | GPX7 | -
(No2) | pmet_HMR_4116 [cytosol] + 2.9026e-07 prot_Q06830 [extracellular] → GSSG [cytosol] + 2 H2O [cytosol] | several | - | PRDX1 | -
(No3) | 2.9026e-07 prot_P30041 [extracellular] + pmet_HMR_4116 [cytosol] → GSSG [cytosol] + 2 H2O [cytosol] | several | - | PRDX6 | -
(No4) | pmet_HMR_4116 [cytosol] + 2.9026e-07 prot_P30044 [extracellular] → GSSG [cytosol] + 2 H2O [cytosol] | several | - | PRDX5 | -
(No5) | pmet_HMR_4116 [cytosol] + 4.1459e-07 prot_Q8TED1 [extracellular] → GSSG [cytosol] + 2 H2O [cytosol] | several | - | GPX8 | -
(No6) | pmet_HMR_4116 [cytosol] + 2.9026e-07 prot_P30048 [extracellular] → GSSG [cytosol] + 2 H2O [cytosol] | several | - | PRDX3 | -
(No7) | pmet_HMR_4116 [cytosol] + 3.0525e-06 prot_P36969 [extracellular] → GSSG [cytosol] + 2 H2O [cytosol] | several | - | GPX4 | -
(No8) | pmet_HMR_4116 [cytosol] + 2.9026e-07 prot_P32119 [extracellular] → GSSG [cytosol] + 2 H2O [cytosol] | several | - | PRDX2 | -
(No9) | pmet_HMR_4116 [cytosol] + 4.1459e-07 prot_P22352 [extracellular] → GSSG [cytosol] + 2 H2O [cytosol] | several | - | GPX3 | -
(No10) | pmet_HMR_4116 [cytosol] + 4.1459e-07 prot_P07203 [extracellular] → GSSG [cytosol] + 2 H2O [cytosol] | several | - | GPX1 | -
(arm) | GSH + H2O → pmet_HMR_4175 | cytosol | - | GGT5 or GGT1 or GGT7 or GGTLC3 | -
(No1) | pmet_HMR_4175 [cytosol] + 2.4155e-07 prot_P36269 [extracellular] → cys-gly [cytosol] + glutamate [cytosol] | several | - | GGT5 | -
(arm) | cys-gly + H2O → pmet_HMR_4328 | cytosol | - | LAP3 or NPEPPS or ANPEP | -
(No1) | pmet_HMR_4328 [cytosol] + 2.3481e-06 prot_P28838 [extracellular] → cysteine [cytosol] + glycine [cytosol] | several | - | LAP3 | -
(No1) | ATP [cytosol] + cysteine [cytosol] + glutamate [cytosol] + 3.3875e-05 prot_P48506 [extracellular] + 3.3875e-05 prot_P48507 [extracellular] → ADP [cytosol] + gamma-glutamyl-cysteine [cytosol] + H+ [cytosol] + Pi [cytosol] | several | - | GCLC and GCLM | -
(No1) | ATP [cytosol] + gamma-glutamyl-cysteine [cytosol] + glycine [cytosol] + 1.7715e-05 prot_P48637 [extracellular] → ADP [cytosol] + GSH [cytosol] + H+ [cytosol] + Pi [cytosol] | several | - | GSS | -
(arm) | alanine + GSH → pmet_HMR_8769 | cytosol | - | GGT5 or GGT1 or GGT7 | -
(No1) | 2.4155e-07 prot_P36269 [extracellular] + pmet_HMR_8769 [cytosol] → (5-L-glutamyl)-L-amino acid [extracellular] + cys-gly [extracellular] | several | - | GGT5 | -
(arm) | (5-L-glutamyl)-L-amino acid → pmet_HMR_8770 | extracellular | - | GGCT or GGACT | -
(No1) | 1.5179e-05 prot_O75223 [extracellular] + pmet_HMR_8770 [extracellular] → 5-oxoproline [cytosol] + alanine [cytosol] | several | - | GGCT | -
(No1) | 5-oxoproline [cytosol] + ATP [cytosol] + 2 H2O [cytosol] + 0.0023742 prot_O14841 [extracellular] → ADP [cytosol] + glutamate [cytosol] + H+ [cytosol] + Pi [cytosol] | several | - | OPLAH | -
(No2) | 1.5179e-05 prot_Q9BVM4 [extracellular] + pmet_HMR_8770 [extracellular] → 5-oxoproline [cytosol] + alanine [cytosol] | several | - | GGACT | -
(No2) | 2.4155e-07 prot_P19440 [extracellular] + pmet_HMR_8769 [cytosol] → (5-L-glutamyl)-L-amino acid [extracellular] + cys-gly [extracellular] | several | - | GGT1 | -
(No3) | 2.4155e-07 prot_Q9UJ14 [extracellular] + pmet_HMR_8769 [cytosol] → (5-L-glutamyl)-L-amino acid [extracellular] + cys-gly [extracellular] | several | - | GGT7 | -
(arm) | gamma-glutamyl-cysteine → pmet_HMR_4708 | cytosol | - | GGCT or GGACT | -
(No1) | pmet_HMR_4708 [cytosol] + 1.5179e-05 prot_O75223 [extracellular] → 5-oxoproline [cytosol] + cysteine [cytosol] | several | - | GGCT | -
(No2) | pmet_HMR_4708 [cytosol] + 1.5179e-05 prot_Q9BVM4 [extracellular] → 5-oxoproline [cytosol] + cysteine [cytosol] | several | - | GGACT | -
(No2) | pmet_HMR_4328 [cytosol] + 1.9701e-06 prot_P55786 [extracellular] → cysteine [cytosol] + glycine [cytosol] | several | - | NPEPPS | -
(No3) | pmet_HMR_4328 [cytosol] + 9.1676e-07 prot_P15144 [extracellular] → cysteine [cytosol] + glycine [cytosol] | several | - | ANPEP | -
(No2) | pmet_HMR_4175 [cytosol] + 2.4155e-07 prot_P19440 [extracellular] → cys-gly [cytosol] + glutamate [cytosol] | several | - | GGT1 | -
(No3) | pmet_HMR_4175 [cytosol] + 2.4155e-07 prot_Q9UJ14 [extracellular] → cys-gly [cytosol] + glutamate [cytosol] | several | - | GGT7 | -
(No4) | pmet_HMR_4175 [cytosol] + 2.4155e-07 prot_B5MD39 [extracellular] → cys-gly [cytosol] + glutamate [cytosol] | several | - | GGTLC3 | -
(No1) | GSSG [mitochondria] + H+ [mitochondria] + NADH [mitochondria] + 1.3228e-06 prot_P00390 [extracellular] → 2 GSH [mitochondria] + NAD+ [mitochondria] | several | - | GSR | -
(arm) | 2 GSH + H2O2 → pmet_HMR_4121 | mitochondria | - | GPX7 or PRDX1 or PRDX6 or PRDX5 or GPX8 or PRDX3 or GPX4 or PRDX2 or GPX3 or GPX1 | -
(No1) | 4.1459e-07 prot_Q96SL4 [extracellular] + pmet_HMR_4121 [mitochondria] → GSSG [mitochondria] + 2 H2O [mitochondria] | several | - | GPX7 | -
(No2) | 2.9026e-07 prot_Q06830 [extracellular] + pmet_HMR_4121 [mitochondria] → GSSG [mitochondria] + 2 H2O [mitochondria] | several | - | PRDX1 | -
(No3) | 2.9026e-07 prot_P30041 [extracellular] + pmet_HMR_4121 [mitochondria] → GSSG [mitochondria] + 2 H2O [mitochondria] | several | - | PRDX6 | -
(No4) | 2.9026e-07 prot_P30044 [extracellular] + pmet_HMR_4121 [mitochondria] → GSSG [mitochondria] + 2 H2O [mitochondria] | several | - | PRDX5 | -
(No5) | 4.1459e-07 prot_Q8TED1 [extracellular] + pmet_HMR_4121 [mitochondria] → GSSG [mitochondria] + 2 H2O [mitochondria] | several | - | GPX8 | -
(No6) | 2.9026e-07 prot_P30048 [extracellular] + pmet_HMR_4121 [mitochondria] → GSSG [mitochondria] + 2 H2O [mitochondria] | several | - | PRDX3 | -
(No7) | 3.0525e-06 prot_P36969 [extracellular] + pmet_HMR_4121 [mitochondria] → GSSG [mitochondria] + 2 H2O [mitochondria] | several | - | GPX4 | -
(No8) | 2.9026e-07 prot_P32119 [extracellular] + pmet_HMR_4121 [mitochondria] → GSSG [mitochondria] + 2 H2O [mitochondria] | several | - | PRDX2 | -
(No9) | 4.1459e-07 prot_P22352 [extracellular] + pmet_HMR_4121 [mitochondria] → GSSG [mitochondria] + 2 H2O [mitochondria] | several | - | GPX3 | -
(No10) | 4.1459e-07 prot_P07203 [extracellular] + pmet_HMR_4121 [mitochondria] → GSSG [mitochondria] + 2 H2O [mitochondria] | several | - | GPX1 | -
(No1) | formylglutathione [cytosol] + H+ [cytosol] + NADH [cytosol] + 5.4466e-07 prot_P11766 [extracellular] → hydroxymethylglutathione [cytosol] + NAD+ [cytosol] | several | - | ADH5 | -
(reversible) (No1) | hydroxymethylglutathione [cytosol] + NAD+ [cytosol] + 1.5288e-07 prot_P11766 [extracellular] → formylglutathione [cytosol] + H+ [cytosol] + NADH [cytosol] | several | - | ADH5 | -
(No1) | formylglutathione [cytosol] + H2O [cytosol] + 4.9374e-08 prot_P10768 [extracellular] → formate [cytosol] + GSH [cytosol] + H+ [cytosol] | several | - | ESD | -

Genes: GSR, OPLAH, ADH5, ESD, GPX7, PRDX1, PRDX6, PRDX5, GPX8, PRDX3, GPX4, PRDX2, GPX3, GPX1, GGT5, GGT1, GGT7, GGTLC3, GCLC, GCLM, GSS, LAP3, NPEPPS, ANPEP, GGCT, GGACT